A KEGG organism pathway
Organism: Helicobacter cholecystus (Prokaryotes > Bacteria > Campylobacterota > Helicobacter) (part 1 of 2)
Derived from the reference map by orthology, which does not show that the pathway is active here.

[Reaction sequence 1]
(1) L-Glutamate <=> L-Glutamyl-tRNA(Glu). tRNA(Glu) + L-Glutamate + ATP <=> L-Glutamyl-tRNA(Glu) + Diphosphate + AMP (R05578, EC 6.1.1.17). Catalysed by glutamyl-tRNA synthetase: gltX (NCTC13205_01156).
(2) L-Glutamyl-tRNA(Glu) <=> (S)-4-Amino-5-oxopentanoate. L-Glutamyl-tRNA(Glu) + NADPH + H+ <=> (S)-4-Amino-5-oxopentanoate + tRNA(Glu) + NADP+ (R04109, EC 1.2.1.70). Catalysed by glutamyl-tRNA reductase: hemA (NCTC13205_00194).
(3) (S)-4-Amino-5-oxopentanoate <=> 5-Aminolevulinate. 5-Aminolevulinate <=> (S)-4-Amino-5-oxopentanoate (R02272, EC 5.4.3.8). Catalysed by glutamate-1-semialdehyde 2,1-aminomutase: hemL (NCTC13205_00763).
(4) 5-Aminolevulinate <=> Porphobilinogen. 2 5-Aminolevulinate <=> Porphobilinogen + 2 H2O (R00036, EC 4.2.1.24). Catalysed by porphobilinogen synthase: hemB (NCTC13205_00632).
(5) Porphobilinogen <=> Hydroxymethylbilane. 4 Porphobilinogen + H2O <=> Hydroxymethylbilane + 4 Ammonia (R00084, EC 2.5.1.61). Catalysed by hydroxymethylbilane synthase: hemC (NCTC13205_00197).
(6) Hydroxymethylbilane <=> Uroporphyrinogen III. Hydroxymethylbilane <=> Uroporphyrinogen III + H2O (R03165, EC 4.2.1.75). Catalysed by uroporphyrinogen-III synthase: hemD (NCTC13205_00377).
(7) Uroporphyrinogen III <=> Coproporphyrinogen III. Uroporphyrinogen III <=> Coproporphyrinogen III + 4 CO2 (R03197, EC 4.1.1.37). Catalysed by uroporphyrinogen decarboxylase: hemE (NCTC13205_00397).
(8) Coproporphyrinogen III <=> Protoporphyrinogen IX. Coproporphyrinogen III + 2 S-Adenosyl-L-methionine <=> Protoporphyrinogen IX + 2 CO2 + 2 L-Methionine + 2 5'-Deoxyadenosine (R06895, EC 1.3.98.3). Catalysed by oxygen-independent coproporphyrinogen III oxidase: hemN_1 (NCTC13205_00086).
(9) Protoporphyrinogen IX => Protoporphyrin. Protoporphyrinogen IX + 3 Acceptor <=> Protoporphyrin + 3 Reduced acceptor (R12605, EC 1.3.99.-). Catalysed by protoporphyrinogen IX oxidase: NCTC13205_00685.
(10) Protoporphyrin <=> Heme. Protoporphyrin + Fe2+ <=> Heme + 2 H+ (R00310, EC 4.98.1.1). Catalysed by protoporphyrin/coproporphyrin ferrochelatase: hemH (NCTC13205_00649).

[Reaction sequence 2]
(1) Phosphoenolpyruvate + D-Erythrose 4-phosphate <=> 2-Dehydro-3-deoxy-D-arabino-heptonate 7-phosphate. Phosphoenolpyruvate + D-Erythrose 4-phosphate + H2O <=> 2-Dehydro-3-deoxy-D-arabino-heptonate 7-phosphate + Orthophosphate (R01826, EC 2.5.1.54). Catalysed by 3-deoxy-7-phosphoheptulonate synthase: aroF (NCTC13205_00081).
(2) 2-Dehydro-3-deoxy-D-arabino-heptonate 7-phosphate <=> 3-Dehydroquinate. 2-Dehydro-3-deoxy-D-arabino-heptonate 7-phosphate <=> 3-Dehydroquinate + Orthophosphate (R03083, EC 4.2.3.4). Catalysed by 3-dehydroquinate synthase: aroB (NCTC13205_00057).
(3) 3-Dehydroquinate <=> 3-Dehydroshikimate. 3-Dehydroquinate <=> 3-Dehydroshikimate + H2O (R03084, EC 4.2.1.10). Catalysed by 3-dehydroquinate dehydratase II: aroQ (NCTC13205_01186).
(4) 3-Dehydroshikimate <=> Shikimate. Shikimate + NADP+ <=> 3-Dehydroshikimate + NADPH + H+ (R02413, EC 1.1.1.25). Catalysed by shikimate dehydrogenase: aroE (NCTC13205_01058).
(5) Shikimate <=> Shikimate 3-phosphate. ATP + Shikimate <=> ADP + Shikimate 3-phosphate (R02412, EC 2.7.1.71). Catalysed by shikimate kinase: aroK (NCTC13205_00100).
(6) Shikimate 3-phosphate <=> 5-O-(1-Carboxyvinyl)-3-phosphoshikimate. Phosphoenolpyruvate + Shikimate 3-phosphate <=> Orthophosphate + 5-O-(1-Carboxyvinyl)-3-phosphoshikimate (R03460, EC 2.5.1.19). Catalysed by 3-phosphoshikimate 1-carboxyvinyltransferase: aroA (NCTC13205_01277).
(7) 5-O-(1-Carboxyvinyl)-3-phosphoshikimate <=> Chorismate. 5-O-(1-Carboxyvinyl)-3-phosphoshikimate <=> Chorismate + Orthophosphate (R01714, EC 4.2.3.5). Catalysed by chorismate synthase: aroC (NCTC13205_01090).

[Reaction sequence 3]
(1) L-Aspartate <=> 4-Phospho-L-aspartate. ATP + L-Aspartate <=> ADP + 4-Phospho-L-aspartate (R00480, EC 2.7.2.4). Catalysed by aspartate kinase: lysC (NCTC13205_01283).
(2) 4-Phospho-L-aspartate <=> L-Aspartate 4-semialdehyde. L-Aspartate 4-semialdehyde + Orthophosphate + NADP+ <=> 4-Phospho-L-aspartate + NADPH + H+ (R02291, EC 1.2.1.11). Catalysed by aspartate-semialdehyde dehydrogenase: asd (NCTC13205_00073).
(3) L-Aspartate 4-semialdehyde <=> L-Homoserine. L-Homoserine + NAD+ <=> L-Aspartate 4-semialdehyde + NADH + H+ (R01773, EC 1.1.1.3). Catalysed by homoserine dehydrogenase: hom (NCTC13205_00450). Alternatively: L-Homoserine + NADP+ <=> L-Aspartate 4-semialdehyde + NADPH + H+ (R01775, EC 1.1.1.3). Catalysed by homoserine dehydrogenase: hom.
(4) L-Homoserine <=> O-Phospho-L-homoserine. ATP + L-Homoserine <=> ADP + O-Phospho-L-homoserine (R01771, EC 2.7.1.39). Catalysed by homoserine kinase: thrB (NCTC13205_01039).
(5) O-Phospho-L-homoserine <=> L-Threonine. O-Phospho-L-homoserine + H2O <=> L-Threonine + Orthophosphate (R01466, EC 4.2.3.1). Catalysed by threonine synthase: thrC (NCTC13205_00515).

[Reaction sequence 4 (genes listed for only part of it)]
(1) GTP <=> 2,5-Diamino-6-(5-phospho-D-ribosylamino)pyrimidin-4(3H)-one. GTP + 4 H2O <=> Formate + 2,5-Diamino-6-(5-phospho-D-ribosylamino)pyrimidin-4(3H)-one + 2 Orthophosphate (R00425, EC 3.5.4.25). Catalysed by GTP cyclohydrolase II: ribA_1 (NCTC13205_00338); 3,4-dihydroxy 2-butanone 4-phosphate synthase / GTP cyclohydrolase II: ribBA (NCTC13205_01379).
(2) 2,5-Diamino-6-(5-phospho-D-ribosylamino)pyrimidin-4(3H)-one <=> 5-Amino-6-(5'-phosphoribosylamino)uracil. 2,5-Diamino-6-(5-phospho-D-ribosylamino)pyrimidin-4(3H)-one + H2O <=> 5-Amino-6-(5'-phosphoribosylamino)uracil + Ammonia (R03459, EC 3.5.4.26). Catalysed by diaminohydroxyphosphoribosylaminopyrimidine deaminase / 5-amino-6-(5-phosphoribosylamino)uracil reductase: ribD (NCTC13205_01044).
(3) 5-Amino-6-(5'-phosphoribosylamino)uracil <=> 5-Amino-6-(5'-phospho-D-ribitylamino)uracil. 5-Amino-6-(5'-phospho-D-ribitylamino)uracil + NADP+ <=> 5-Amino-6-(5'-phosphoribosylamino)uracil + NADPH + H+ (R03458, EC 1.1.1.193). Catalysed by diaminohydroxyphosphoribosylaminopyrimidine deaminase / 5-amino-6-(5-phosphoribosylamino)uracil reductase: ribD.
(4) 5-Amino-6-(5'-phospho-D-ribitylamino)uracil <=> 5-Amino-6-(1-D-ribitylamino)uracil. Reaction R07280. No gene is listed for this step.
(5) New starting compound: D-Ribulose 5-phosphate <=> L-3,4-Dihydroxybutan-2-one 4-phosphate. D-Ribulose 5-phosphate <=> L-3,4-Dihydroxybutan-2-one 4-phosphate + Formate (R07281, EC 4.1.99.12). Catalysed by 3,4-dihydroxy 2-butanone 4-phosphate synthase / GTP cyclohydrolase II: ribBA.
(6) 5-Amino-6-(1-D-ribitylamino)uracil + L-3,4-Dihydroxybutan-2-one 4-phosphate <=> 6,7-Dimethyl-8-(D-ribityl)lumazine. 5-Amino-6-(1-D-ribitylamino)uracil + L-3,4-Dihydroxybutan-2-one 4-phosphate <=> 6,7-Dimethyl-8-(D-ribityl)lumazine + 2 H2O + Orthophosphate (R04457, EC 2.5.1.78). Catalysed by 6,7-dimethyl-8-ribityllumazine synthase: ribH (NCTC13205_00814).
(7) 6,7-Dimethyl-8-(D-ribityl)lumazine <=> Riboflavin. 2 6,7-Dimethyl-8-(D-ribityl)lumazine <=> Riboflavin + 5-Amino-6-(1-D-ribitylamino)uracil (R00066, EC 2.5.1.9). Catalysed by riboflavin synthase: ribA_2 (NCTC13205_00356).
(8) Riboflavin <=> FMN. ATP + Riboflavin <=> ADP + FMN (R00549, EC 2.7.1.26). Catalysed by riboflavin kinase / FMN adenylyltransferase: ribF (NCTC13205_00159).
(9) FMN <=> FAD. ATP + FMN <=> Diphosphate + FAD (R00161, EC 2.7.7.2). Catalysed by riboflavin kinase / FMN adenylyltransferase: ribF.

[Reaction sequence 5 (genes listed for only part of it)]
(1) D-Glyceraldehyde 3-phosphate + Pyruvate <=> 1-Deoxy-D-xylulose 5-phosphate. Pyruvate + D-Glyceraldehyde 3-phosphate <=> 1-Deoxy-D-xylulose 5-phosphate + CO2 (R05636, EC 2.2.1.7). Catalysed by 1-deoxy-D-xylulose-5-phosphate synthase: dxs (NCTC13205_00233).
(2) 1-Deoxy-D-xylulose 5-phosphate <=> 2-C-Methyl-D-erythritol 4-phosphate. 2-C-Methyl-D-erythritol 4-phosphate + NADP+ <=> 1-Deoxy-D-xylulose 5-phosphate + NADPH + H+ (R05688, EC 1.1.1.267). Catalysed by 1-deoxy-D-xylulose-5-phosphate reductoisomerase: dxr (NCTC13205_00075).
(3) 2-C-Methyl-D-erythritol 4-phosphate <=> 4-(Cytidine 5'-diphospho)-2-C-methyl-D-erythritol. 2-C-Methyl-D-erythritol 4-phosphate + CTP <=> 4-(Cytidine 5'-diphospho)-2-C-methyl-D-erythritol + Diphosphate (R05633, EC 2.7.7.60). Catalysed by 2-C-methyl-D-erythritol 4-phosphate cytidylyltransferase / 2-C-methyl-D-erythritol 2,4-cyclodiphosphate synthase: ispDF (NCTC13205_00024).
(4) 4-(Cytidine 5'-diphospho)-2-C-methyl-D-erythritol <=> 2-Phospho-4-(cytidine 5'-diphospho)-2-C-methyl-D-erythritol. 4-(Cytidine 5'-diphospho)-2-C-methyl-D-erythritol + ATP <=> 2-Phospho-4-(cytidine 5'-diphospho)-2-C-methyl-D-erythritol + ADP (R05634, EC 2.7.1.148). Catalysed by 4-diphosphocytidyl-2-C-methyl-D-erythritol kinase: ispE (NCTC13205_00042).
(5) 2-Phospho-4-(cytidine 5'-diphospho)-2-C-methyl-D-erythritol <=> 2-C-Methyl-D-erythritol 2,4-cyclodiphosphate. 2-Phospho-4-(cytidine 5'-diphospho)-2-C-methyl-D-erythritol <=> 2-C-Methyl-D-erythritol 2,4-cyclodiphosphate + CMP (R05637, EC 4.6.1.12). Catalysed by 2-C-methyl-D-erythritol 4-phosphate cytidylyltransferase / 2-C-methyl-D-erythritol 2,4-cyclodiphosphate synthase: ispDF.
(6) 2-C-Methyl-D-erythritol 2,4-cyclodiphosphate <=> 1-Hydroxy-2-methyl-2-butenyl 4-diphosphate. 2-C-Methyl-D-erythritol 2,4-cyclodiphosphate + 2 Reduced ferredoxin <=> 1-Hydroxy-2-methyl-2-butenyl 4-diphosphate + H2O + 2 Oxidized ferredoxin (R08689, EC 1.17.7.1). Catalysed by (E)-4-hydroxy-3-methylbut-2-enyl-diphosphate synthase: gcpE (NCTC13205_00433). Alternatively: 1-Hydroxy-2-methyl-2-butenyl 4-diphosphate + H2O + Oxidized flavodoxin <=> 2-C-Methyl-D-erythritol 2,4-cyclodiphosphate + Reduced flavodoxin (R10859, EC 1.17.7.3). Catalysed by (E)-4-hydroxy-3-methylbut-2-enyl-diphosphate synthase: gcpE.
(7) 1-Hydroxy-2-methyl-2-butenyl 4-diphosphate <=> Isopentenyl diphosphate. 1-Hydroxy-2-methyl-2-butenyl 4-diphosphate + 2 Reduced ferredoxin + 2 H+ <=> Isopentenyl diphosphate + 2 Oxidized ferredoxin + H2O (R05884, EC 1.17.7.4). Catalysed by 4-hydroxy-3-methylbut-2-en-1-yl diphosphate reductase: lytB (NCTC13205_01278).
(8) Isopentenyl diphosphate <=> Dimethylallyl diphosphate. Reaction R01123. No gene is listed for this step.

[Reaction sequence 6 (genes listed for only part of it)]
(1) L-Aspartate <=> 4-Phospho-L-aspartate. Reaction R00480 (lysC), as in step 1 of reaction sequence 3.
(2) 4-Phospho-L-aspartate <=> L-Aspartate 4-semialdehyde. Reaction R02291 (asd), as in step 2 of reaction sequence 3.
(3) L-Aspartate 4-semialdehyde <=> (2S,4S)-4-Hydroxy-2,3,4,5-tetrahydrodipicolinate. L-Aspartate 4-semialdehyde + Pyruvate <=> (2S,4S)-4-Hydroxy-2,3,4,5-tetrahydrodipicolinate + H2O (R10147, EC 4.3.3.7). Catalysed by 4-hydroxy-tetrahydrodipicolinate synthase: dapA (NCTC13205_01178).
(4) (2S,4S)-4-Hydroxy-2,3,4,5-tetrahydrodipicolinate <=> 2,3,4,5-Tetrahydrodipicolinate. 2,3,4,5-Tetrahydrodipicolinate + NAD+ + H2O <=> (2S,4S)-4-Hydroxy-2,3,4,5-tetrahydrodipicolinate + NADH + H+ (R04198, EC 1.17.1.8). Catalysed by 4-hydroxy-tetrahydrodipicolinate reductase: dapB (NCTC13205_00758). Alternatively: 2,3,4,5-Tetrahydrodipicolinate + NADP+ + H2O <=> (2S,4S)-4-Hydroxy-2,3,4,5-tetrahydrodipicolinate + NADPH + H+ (R04199, EC 1.17.1.8). Catalysed by 4-hydroxy-tetrahydrodipicolinate reductase: dapB.
(5) 2,3,4,5-Tetrahydrodipicolinate <=> LL-2,6-Diaminoheptanedioate. Reaction R07613. No gene is listed for this step.
(6) LL-2,6-Diaminoheptanedioate <=> meso-2,6-Diaminoheptanedioate (R02735, EC 5.1.1.7). Catalysed by diaminopimelate epimerase: dapF (NCTC13205_00060).
(7) meso-2,6-Diaminoheptanedioate <=> L-Lysine. meso-2,6-Diaminoheptanedioate <=> L-Lysine + CO2 (R00451, EC 4.1.1.20). Catalysed by diaminopimelate decarboxylase: lysA (NCTC13205_00012).

[Reaction sequence 7 (genes listed for only part of it)]
(1) Pyruvate <=> (S)-2-Acetolactate. Reaction R00226. No gene is listed for this step.
(2) (S)-2-Acetolactate <=> 3-Hydroxy-3-methyl-2-oxobutanoic acid (R05071, EC 1.1.1.86). Catalysed by ketol-acid reductoisomerase: ilvC (NCTC13205_00987).
(3) 3-Hydroxy-3-methyl-2-oxobutanoic acid <=> (R)-2,3-Dihydroxy-3-methylbutanoate. (R)-2,3-Dihydroxy-3-methylbutanoate + NADP+ <=> 3-Hydroxy-3-methyl-2-oxobutanoic acid + NADPH + H+ (R04440, EC 1.1.1.86). Catalysed by ketol-acid reductoisomerase: ilvC.
* Alternative to steps 2-3: (S)-2-Acetolactate => (R)-2,3-Dihydroxy-3-methylbutanoate. (R)-2,3-Dihydroxy-3-methylbutanoate + NADP+ <=> (S)-2-Acetolactate + NADPH + H+ (R04439, EC 1.1.1.86). Catalysed by ketol-acid reductoisomerase: ilvC.
(4) (R)-2,3-Dihydroxy-3-methylbutanoate <=> 3-Methyl-2-oxobutanoic acid. Reaction R04441. No gene is listed for this step.
(5) 3-Methyl-2-oxobutanoic acid <=> L-Valine. L-Valine + 2-Oxoglutarate <=> 3-Methyl-2-oxobutanoic acid + L-Glutamate (R01214, EC 2.6.1.42). Catalysed by branched-chain amino acid aminotransferase: ilvE (NCTC13205_00556).
(6) New starting compound: 2-Oxobutanoate <=> (S)-2-Aceto-2-hydroxybutanoate. Reaction R08648. No gene is listed for this step.
(7) (S)-2-Aceto-2-hydroxybutanoate <=> (R)-3-Hydroxy-3-methyl-2-oxopentanoate (R05069, EC 1.1.1.86). Catalysed by ketol-acid reductoisomerase: ilvC.
(8) (R)-3-Hydroxy-3-methyl-2-oxopentanoate <=> (R)-2,3-Dihydroxy-3-methylpentanoate. (R)-2,3-Dihydroxy-3-methylpentanoate + NADP+ <=> (R)-3-Hydroxy-3-methyl-2-oxopentanoate + NADPH + H+ (R05068, EC 1.1.1.86). Catalysed by ketol-acid reductoisomerase: ilvC.
(9) (R)-2,3-Dihydroxy-3-methylpentanoate <=> (S)-3-Methyl-2-oxopentanoic acid. Reaction R05070. No gene is listed for this step.
(10) (S)-3-Methyl-2-oxopentanoic acid <=> L-Isoleucine. L-Isoleucine + 2-Oxoglutarate <=> (S)-3-Methyl-2-oxopentanoic acid + L-Glutamate (R02199, EC 2.6.1.42). Catalysed by branched-chain amino acid aminotransferase: ilvE.

[Reaction sequence 8 (genes listed for only part of it)]
(1) Ammonia <=> L-Glutamine. ATP + L-Glutamate + Ammonia <=> ADP + Orthophosphate + L-Glutamine (R00253, EC 6.3.1.2). Catalysed by glutamine synthetase: glnA (NCTC13205_00182).
(2) L-Glutamine <=> Carbamoyl phosphate. 2 ATP + L-Glutamine + HCO3- + H2O <=> 2 ADP + Orthophosphate + L-Glutamate + Carbamoyl phosphate (R00575, EC 6.3.5.5). Catalysed by carbamoyl-phosphate synthase large subunit: carB (NCTC13205_00063); carbamoyl-phosphate synthase small subunit: carA (NCTC13205_00314).
(3) Carbamoyl phosphate <=> L-Citrulline. Carbamoyl phosphate + L-Ornithine <=> Orthophosphate + L-Citrulline (R01398, EC 2.1.3.3). Catalysed by ornithine carbamoyltransferase: argF (NCTC13205_00088).
(4) L-Citrulline <=> N-(L-Arginino)succinate. ATP + L-Citrulline + L-Aspartate <=> AMP + Diphosphate + N-(L-Arginino)succinate (R01954, EC 6.3.4.5). Catalysed by argininosuccinate synthase: argG (NCTC13205_00864).
(5) N-(L-Arginino)succinate <=> L-Arginine. N-(L-Arginino)succinate <=> Fumarate + L-Arginine (R01086, EC 4.3.2.1). Catalysed by argininosuccinate lyase: argH (NCTC13205_00684).
(6) L-Arginine <=> CO2 + Ammonia. Reaction R13308. No gene is listed for this step.

[Reaction sequence 9 (genes listed for only part of it)]
(1) L-Valine <=> 3-Methyl-2-oxobutanoic acid. Reaction R01214 (ilvE), as in step 5 of reaction sequence 7.
(2) 3-Methyl-2-oxobutanoic acid <=> 2-Dehydropantoate. 5,10-Methylenetetrahydrofolate + 3-Methyl-2-oxobutanoic acid + H2O <=> Tetrahydrofolate + 2-Dehydropantoate (R01226, EC 2.1.2.11). Catalysed by 3-methyl-2-oxobutanoate hydroxymethyltransferase: panB (NCTC13205_01089).
(3) 2-Dehydropantoate <=> (R)-Pantoate. Reaction R02472. No gene is listed for this step.
(4) New starting compound: L-Aspartate <=> beta-Alanine. L-Aspartate <=> beta-Alanine + CO2 (R00489, EC 4.1.1.11). Catalysed by aspartate 1-decarboxylase: panD (NCTC13205_01256).
(5) (R)-Pantoate + beta-Alanine <=> Pantothenate. ATP + (R)-Pantoate + beta-Alanine <=> AMP + Diphosphate + Pantothenate (R02473, EC 6.3.2.1). Catalysed by pantoate--beta-alanine ligase: panC (NCTC13205_00817).

[Further reactions]
* trans-Anhydromevalonate 5-phosphate <=> Isopentenyl phosphate. trans-Anhydromevalonate 5-phosphate <=> Isopentenyl phosphate + CO2 (R12895, EC 4.1.1.126). Catalysed by flavin prenyltransferase: ubiD (NCTC13205_00925).
* 2-Phosphoglycolate <=> Glycolate. 2-Phosphoglycolate + H2O <=> Glycolate + Orthophosphate (R01334, EC 3.1.3.18). Catalysed by phosphoglycolate phosphatase: ppaX (NCTC13205_00224).
* Glycolate + Oxygen <=> Glyoxylate + Hydrogen peroxide (R00475, EC 1.1.3.15). Catalysed by glycolate dehydrogenase FAD-linked subunit: NCTC13205_01262.
* Hydrogen peroxide <=> Oxygen. 2 Hydrogen peroxide <=> Oxygen + 2 H2O (R00009, EC 1.11.1.6). Catalysed by catalase: katA (NCTC13205_00256).
* Glycine <=> L-Serine. 5,10-Methylenetetrahydrofolate + Glycine + H2O <=> Tetrahydrofolate + L-Serine (R00945, EC 2.1.2.1). Catalysed by glycine hydroxymethyltransferase: glyA (NCTC13205_00447).
* Demethylmenaquinol <=> Menaquinol. Demethylmenaquinol + S-Adenosyl-L-methionine <=> Menaquinol + S-Adenosyl-L-homocysteine (R09736, EC 2.1.1.163). Catalysed by demethylmenaquinone methyltransferase / 2-methoxy-6-polyprenyl-1,4-benzoquinol methylase: ubiE (NCTC13205_00683).
* 4-Hydroxybenzoate + all-trans-Polyprenyl diphosphate <=> 4-Hydroxy-3-polyprenylbenzoate. all-trans-Polyprenyl diphosphate + 4-Hydroxybenzoate <=> 4-Hydroxy-3-polyprenylbenzoate + Diphosphate (R05000, EC 2.5.1.39). Catalysed by 4-hydroxybenzoate polyprenyltransferase: ubiA (NCTC13205_00484).
* 4-Hydroxy-3-polyprenylbenzoate <=> 2-Polyprenylphenol. 2-Polyprenylphenol + CO2 <=> 4-Hydroxy-3-polyprenylbenzoate (R04985, EC 4.1.1.98). Catalysed by 4-hydroxy-3-polyprenylbenzoate decarboxylase: yigC (NCTC13205_01169); flavin prenyltransferase: ubiD.
* 2-Methoxy-6-all-trans-polyprenyl-1,4-benzoquinol <=> 5-Methoxy-2-methyl-3-(all-trans-polyprenyl)benzene-1,4-diol. S-Adenosyl-L-methionine + 2-Methoxy-6-all-trans-polyprenyl-1,4-benzoquinol <=> S-Adenosyl-L-homocysteine + 5-Methoxy-2-methyl-3-(all-trans-polyprenyl)benzene-1,4-diol (R09737, EC 2.1.1.201). Catalysed by demethylmenaquinone methyltransferase / 2-methoxy-6-polyprenyl-1,4-benzoquinol methylase: ubiE.
* D-Mannose 6-phosphate <=> D-Mannose 1-phosphate (R01818, EC 5.4.2.8). Catalysed by phosphomannomutase / phosphoglucomutase: glmM_1 (NCTC13205_00229).
* D-Mannose 1-phosphate <=> GDP-mannose. GTP + D-Mannose 1-phosphate <=> Diphosphate + GDP-mannose (R00885, EC 2.7.7.13). Catalysed by mannose-1-phosphate guanylyltransferase: manC (NCTC13205_00589).
* Anthraniloyl-CoA <=> 2-Methylquinolin-4-ol. Anthraniloyl-CoA + 2 Malonyl-CoA <=> 2-Methylquinolin-4-ol + 3 CO2 + 3 CoA (R12049, EC 2.3.1.-). Catalysed by acyl carrier protein: acpP (NCTC13205_01296).
* L-Methionine <=> S-Adenosyl-L-methionine. Orthophosphate + Diphosphate + S-Adenosyl-L-methionine <=> ATP + L-Methionine + H2O (R00177, EC 2.5.1.6). Catalysed by S-adenosylmethionine synthetase: metK (NCTC13205_01201).
* dTDP-4-oxo-6-deoxy-D-glucose <=> dTDP-4-dehydro-beta-L-rhamnose (R06514, EC 5.1.3.13). Catalysed by dTDP-4-dehydrorhamnose 3,5-epimerase: rfbC (NCTC13205_00577).
* Chorismate <=> Prephenate (R01715, EC 5.4.99.5). Catalysed by chorismate mutase: tyrA (NCTC13205_00013).
* Phenylpyruvate <=> L-Phenylalanine. L-Phenylalanine + 2-Oxoglutarate <=> Phenylpyruvate + L-Glutamate (R00694, EC 2.6.1.1). Catalysed by aspartate aminotransferase: NCTC13205_00476.
* trans,trans-Farnesyl diphosphate <=> di-trans,poly-cis-Undecaprenyl diphosphate. trans,trans-Farnesyl diphosphate + 8 Isopentenyl diphosphate <=> di-trans,poly-cis-Undecaprenyl diphosphate + 8 Diphosphate (R06447, EC 2.5.1.31). Catalysed by undecaprenyl diphosphate synthase: uppS (NCTC13205_00342).
* trans,trans-Farnesyl diphosphate <=> all-trans-Octaprenyl diphosphate. trans,trans-Farnesyl diphosphate + 5 Isopentenyl diphosphate <=> all-trans-Octaprenyl diphosphate + 5 Diphosphate (R09248, EC 2.5.1.90). Catalysed by octaprenyl-diphosphate synthase: ispB (NCTC13205_00193).
* Acyl-carrier protein + Malonyl-CoA <=> Malonyl-[acyl-carrier protein]. Malonyl-CoA + Acyl-carrier protein <=> CoA + Malonyl-[acyl-carrier protein] (R01626, EC 2.3.1.39). Catalysed by [acyl-carrier-protein] S-malonyltransferase: fabD (NCTC13205_01096).
* Acetyl-CoA <=> Malonyl-CoA. ATP + Acetyl-CoA + HCO3- <=> ADP + Orthophosphate + Malonyl-CoA (R00742, EC 6.4.1.2). Catalysed by acetyl-CoA carboxylase, biotin carboxylase subunit: accC (NCTC13205_01303); acetyl-CoA carboxylase carboxyl transferase subunit alpha: accA (NCTC13205_01294); acetyl-CoA carboxylase carboxyl transferase subunit beta: accD (NCTC13205_00808); acetyl-CoA carboxylase biotin carboxyl carrier protein: accB (NCTC13205_01302).

Name of this pathway: Biosynthesis of secondary metabolites - Helicobacter cholecystus
KEGG pathway hcl01110
Class: Pathway map
